One subsystem of AGORA2 Kocuria palustris PEL, a genome-scale metabolic model of Kocuria palustris PEL, version 2.01: 6 reactions and 5 genes.
Reactions are grouped by the subsystem they have in other AGORA2 strains.

reaction | equation | compartment | EC | gene rule | PMID
2-dehydro-3-deoxy-6-phosphogalactonate aldolase | 2-Dehydro-3-deoxy-D-galactonate 6-phosphate <=> Glyceraldehyde 3-phosphate + Pyruvate | cytoplasm | 4.1.2.21 | g.25806.CDS.771 | -
b-galactosidase | H2O + Lactose => D-Galactose + D-glucose | cytoplasm | 3.2.1.23 | - | -
Galactokinase | ATP + D-Galactose => ADP + D-galactopyranose 1-phosphate + H+ | cytoplasm | 2.7.1.6 | g.25806.CDS.681 | -
UDPglucose-Hexose-1-Phosphate Uridylyltransferase | D-galactopyranose 1-phosphate + UDPglucose <=> D-Glucose 1-phosphate + UDP-D-galactose(2-) | cytoplasm | 2.7.7.12 | - | -
UTP-Glucose-1-Phosphate Uridylyltransferase | D-Glucose 1-phosphate + H+ + UTP <=> Diphosphate + UDPglucose | cytoplasm | 2.7.7.9 | g.25806.CDS.181 | -
UDPglucose 4-Epimerase | UDPglucose <=> UDP-D-galactose(2-) | cytoplasm | 5.1.3.2 | g.25806.CDS.2031 or g.25806.CDS.2179 | -

Subsystem: Galactose metabolism